Pathway: Microbial metabolism in diverse environments - Borreliella afzelii HLJ01
KEGG pathway bafh01120
Organism: Borreliella afzelii HLJ01 (Prokaryotes > Bacteria > Spirochaetota > Borreliella)
Genes are placed on KEGG's reference pathway by orthology. The organism may not use every step.
Class: Pathway map

[Pentose phosphate pathway, oxidative phase, glucose-6P => ribulose-5P (module M00006, complete in this genome)]
(1) beta-D-Glucose 6-phosphate <=> D-Glucono-1,5-lactone 6-phosphate. beta-D-Glucose 6-phosphate + NADP+ <=> D-Glucono-1,5-lactone 6-phosphate + NADPH + H+ (R02736, EC 1.1.1.363, 1.1.1.49). Catalysed by glucose-6-phosphate 1-dehydrogenase: zwf (BafHLJ01_0703). Alternatively: beta-D-Glucose 6-phosphate + NAD+ <=> D-Glucono-1,5-lactone 6-phosphate + NADH + H+ (R10907, EC 1.1.1.363). Catalysed by glucose-6-phosphate 1-dehydrogenase: zwf.
(2) D-Glucono-1,5-lactone 6-phosphate <=> 6-Phospho-D-gluconate. D-Glucono-1,5-lactone 6-phosphate + H2O <=> 6-Phospho-D-gluconate (R02035, EC 3.1.1.31). Catalysed by 6-phosphogluconolactonase: pgl (BafHLJ01_0241).
(3) 6-Phospho-D-gluconate <=> D-Ribulose 5-phosphate. 6-Phospho-D-gluconate + NADP+ <=> D-Ribulose 5-phosphate + CO2 + NADPH + H+ (R01528, EC 1.1.1.44). Catalysed by 6-phosphogluconate dehydrogenase: gnd (BafHLJ01_0613). Alternatively: 6-Phospho-D-gluconate + NAD+ <=> D-Ribulose 5-phosphate + CO2 + NADH + H+ (R10221, EC 1.1.1.343). Catalysed by 6-phosphogluconate dehydrogenase: gnd.

[Phosphate acetyltransferase-acetate kinase pathway, acetyl-CoA => acetate (module M00579, complete in this genome)]
(1) Acetyl-CoA <=> Acetyl phosphate. Acetyl-CoA + Orthophosphate <=> CoA + Acetyl phosphate (R00230, EC 2.3.1.8). Catalysed by phosphate acetyltransferase: pta (BafHLJ01_0645).
(2) Acetyl phosphate <=> Acetate. ATP + Acetate <=> ADP + Acetyl phosphate (R00315, EC 2.7.2.1). Catalysed by acetate kinase: ackA (BafHLJ01_0684).

[Pentose phosphate pathway (Pentose phosphate cycle) (module M00004, partly present)]
(1) beta-D-Glucose 6-phosphate <=> D-Glucono-1,5-lactone 6-phosphate. Reaction R02736 (zwf), as in step 1 of module M00006. Alternatively: Reaction R10907 (zwf), as in step 1 of module M00006.
(2) D-Glucono-1,5-lactone 6-phosphate <=> 6-Phospho-D-gluconate. Reaction R02035 (pgl), as in step 2 of module M00006.
(3) 6-Phospho-D-gluconate <=> D-Ribulose 5-phosphate. Reaction R01528 (gnd), as in step 3 of module M00006. Alternatively: Reaction R10221 (gnd), as in step 3 of module M00006.
(4) D-Ribulose 5-phosphate <=> D-Xylulose 5-phosphate. Reaction R01529. No gene is listed for this step.
(5) From the product of step 3: D-Ribulose 5-phosphate <=> D-Ribose 5-phosphate. D-Ribose 5-phosphate <=> D-Ribulose 5-phosphate (R01056, EC 5.3.1.6). Catalysed by ribose 5-phosphate isomerase A: rpi (BafHLJ01_0725).
(6) D-Ribose 5-phosphate + D-Xylulose 5-phosphate <=> Sedoheptulose 7-phosphate + D-Glyceraldehyde 3-phosphate. Reaction R01641. No gene is listed for this step.
(7) Sedoheptulose 7-phosphate + D-Glyceraldehyde 3-phosphate <=> D-Erythrose 4-phosphate + D-Fructose 6-phosphate. Reaction R08575. No gene is listed for this step.
(8) D-Erythrose 4-phosphate + D-Xylulose 5-phosphate <=> D-Fructose 6-phosphate + D-Glyceraldehyde 3-phosphate. Reaction R01067. No gene is listed for this step.
(9) D-Fructose 6-phosphate <=> alpha-D-Glucose 6-phosphate. alpha-D-Glucose 6-phosphate <=> D-Fructose 6-phosphate (R13199, EC 5.3.1.9). Catalysed by glucose-6-phosphate isomerase: pgi (BafHLJ01_0801).
(10) alpha-D-Glucose 6-phosphate <=> beta-D-Glucose 6-phosphate (R02739, EC 5.3.1.9). Catalysed by glucose-6-phosphate isomerase: pgi.

[Formaldehyde assimilation, ribulose monophosphate pathway (module M00345, partly present)]
(1) D-Ribulose 5-phosphate + Formaldehyde <=> D-arabino-Hex-3-ulose 6-phosphate. Reaction R05338. No gene is listed for this step.
(2) D-arabino-Hex-3-ulose 6-phosphate <=> D-Fructose 6-phosphate. Reaction R05339. No gene is listed for this step.
(3) D-Fructose 6-phosphate <=> D-Fructose 1,6-bisphosphate. ATP + D-Fructose 6-phosphate <=> ADP + D-Fructose 1,6-bisphosphate (R00756, EC 2.7.1.11). Catalysed by 6-phosphofructokinase 1: pfk (BafHLJ01_0798).
(4) D-Fructose 1,6-bisphosphate <=> D-Glyceraldehyde 3-phosphate. D-Fructose 1,6-bisphosphate <=> Glycerone phosphate + D-Glyceraldehyde 3-phosphate (R01068, EC 4.1.2.13). Catalysed by fructose-bisphosphate aldolase, class II: fba (BafHLJ01_0487).

[Further reactions]
- Acetoacetyl-CoA <=> Acetyl-CoA. 2 Acetyl-CoA <=> CoA + Acetoacetyl-CoA (R00238, EC 2.3.1.9). Catalysed by acetyl-CoA C-acetyltransferase: fadA (BafHLJ01_0113).
- 3-Phospho-D-glycerate <=> 3-Phospho-D-glyceroyl phosphate. ATP + 3-Phospho-D-glycerate <=> ADP + 3-Phospho-D-glyceroyl phosphate (R01512, EC 2.7.2.3). Catalysed by phosphoglycerate kinase: pgk (BafHLJ01_0058).
- 3-Phospho-D-glyceroyl phosphate <=> D-Glyceraldehyde 3-phosphate. D-Glyceraldehyde 3-phosphate + Orthophosphate + NAD+ <=> 3-Phospho-D-glyceroyl phosphate + NADH + H+ (R01061, EC 1.2.1.12). Catalysed by glyceraldehyde 3-phosphate dehydrogenase (phosphorylating): gap (BafHLJ01_0059).
- D-Glyceraldehyde 3-phosphate <=> Glycerone phosphate (R01015, EC 5.3.1.1). Catalysed by triosephosphate isomerase (TIM): tpiA (BafHLJ01_0057).
- D-Erythrose 4-phosphate + Glycerone phosphate <=> Sedoheptulose 1,7-bisphosphate. Sedoheptulose 1,7-bisphosphate <=> Glycerone phosphate + D-Erythrose 4-phosphate (R01829, EC 4.1.2.13). Catalysed by fructose-bisphosphate aldolase, class II: fba.
- Glycine <=> L-Serine. 5,10-Methylenetetrahydrofolate + Glycine + H2O <=> Tetrahydrofolate + L-Serine (R00945, EC 2.1.2.1). Catalysed by glycine hydroxymethyltransferase: glyA (BafHLJ01_0657).
- 2-Phospho-D-glycerate <=> Phosphoenolpyruvate. 2-Phospho-D-glycerate <=> Phosphoenolpyruvate + H2O (R00658, EC 4.2.1.11). Catalysed by enolase 1/2/3: eno (BafHLJ01_0367).
- 10-Formyltetrahydrofolate <=> 5,10-Methenyltetrahydrofolate. 5,10-Methenyltetrahydrofolate + H2O <=> 10-Formyltetrahydrofolate + H+ (R01655, EC 3.5.4.9). Catalysed by methylenetetrahydrofolate dehydrogenase (NADP+) / methenyltetrahydrofolate cyclohydrolase: folD (BafHLJ01_0028).
- 5,10-Methenyltetrahydrofolate <=> 5,10-Methylenetetrahydrofolate. 5,10-Methylenetetrahydrofolate + NADP+ <=> 5,10-Methenyltetrahydrofolate + NADPH (R01220, EC 1.5.1.5). Catalysed by methylenetetrahydrofolate dehydrogenase (NADP+) / methenyltetrahydrofolate cyclohydrolase: folD.
- Pyruvate <=> Phosphoenolpyruvate. ATP + Pyruvate <=> ADP + Phosphoenolpyruvate (R00200, EC 2.7.1.40). Catalysed by pyruvate kinase: pyk (BafHLJ01_0381).
- L-Glutamate <=> L-Glutamyl-tRNA(Glu). tRNA(Glu) + L-Glutamate + ATP <=> L-Glutamyl-tRNA(Glu) + Diphosphate + AMP (R05578, EC 6.1.1.17). Catalysed by glutamyl-tRNA synthetase: gltX (BafHLJ01_0403).
- Glycerone phosphate <=> Methylglyoxal. Glycerone phosphate <=> Methylglyoxal + Orthophosphate (R01016, EC 4.2.3.3). Catalysed by methylglyoxal synthase: mgsA (BafHLJ01_0395).
- D-Fructose 6-phosphate <=> D-Fructose 1,6-bisphosphate. Diphosphate + D-Fructose 6-phosphate <=> Orthophosphate + D-Fructose 1,6-bisphosphate (R00764, EC 2.7.1.90). Catalysed by diphosphate-dependent phosphofructokinase: pfpB (BafHLJ01_0022).
- D-Ribose 5-phosphate <=> 5-Phospho-alpha-D-ribose 1-diphosphate. ATP + D-Ribose 5-phosphate <=> AMP + 5-Phospho-alpha-D-ribose 1-diphosphate (R01049, EC 2.7.6.1). Catalysed by ribose-phosphate pyrophosphokinase: prs (BafHLJ01_0592).
- L-Serine <=> 5,10-Methylenetetrahydromethanopterin. L-Serine + 5,6,7,8-Tetrahydromethanopterin <=> 5,10-Methylenetetrahydromethanopterin + Glycine + H2O (R09099, EC 2.1.2.1). Catalysed by glycine hydroxymethyltransferase: glyA.
- 2-Phospho-D-glycerate <=> 3-Phospho-D-glycerate (R01518, EC 5.4.2.11). Catalysed by 2,3-bisphosphoglycerate-dependent phosphoglycerate mutase: gpmA (BafHLJ01_0726).
- alpha-D-Glucose 6-phosphate <=> beta-D-Fructose 6-phosphate (R02740, EC 5.3.1.9). Catalysed by glucose-6-phosphate isomerase: pgi.
- 3'-Phosphoadenylyl sulfate <=> Adenylyl sulfate. 3'-Phosphoadenylyl sulfate + H2O <=> Adenylyl sulfate + Orthophosphate (R00508, EC 3.1.3.7). Catalysed by bifunctional oligoribonuclease and PAP phosphatase NrnA: BafHLJ01_0680.
- Hydrogen sulfide <=> Sulfur. Hydrogen sulfide + NAD+ <=> Sulfur + NADH + H+ (R10419, EC 1.8.1.18). Catalysed by CoA-dependent NAD(P)H sulfur oxidoreductase: nox (BafHLJ01_0799).
- Hydrogen sulfide <=> Sulfur. Hydrogen sulfide + NADP+ <=> Sulfur + NADPH + H+ (R10438, EC 1.8.1.18). Catalysed by CoA-dependent NAD(P)H sulfur oxidoreductase: nox.
- Thiosulfate <=> Sulfite. Thiosulfate + Cyanide ion <=> Sulfite + Thiocyanate (R01931, EC 2.8.1.1). Catalysed by thiosulfate sulfurtransferase: glpE (BafHLJ01_0018).
- D-Glucose 1-phosphate <=> UDP-glucose. UTP + D-Glucose 1-phosphate <=> Diphosphate + UDP-glucose (R00289, EC 2.7.7.9). Catalysed by UTP--glucose-1-phosphate uridylyltransferase: BafHLJ01_0003, gtaB (BafHLJ01_0220).
- D-Fructose 1-phosphate <=> Glycerone phosphate. D-Fructose 1-phosphate <=> Glycerone phosphate + D-Glyceraldehyde (R02568, EC 4.1.2.13). Catalysed by fructose-bisphosphate aldolase, class II: fba.
- (S)-Lactate <=> Pyruvate. (S)-Lactate + NAD+ <=> Pyruvate + NADH + H+ (R00703, EC 1.1.1.27). Catalysed by L-lactate dehydrogenase: ldh (BafHLJ01_0090).
- D-Fructose <=> D-Fructose 1-phosphate. Protein N(pi)-phospho-L-histidine + D-Fructose <=> Protein histidine + D-Fructose 1-phosphate (R03232, EC 2.7.1.202). Catalysed by fructose PTS system EIIBC or EIIC component: fruA-1 (BafHLJ01_0443), fruA-2 (BafHLJ01_0694).

[Modules complete in this genome]
- Pentose phosphate pathway, oxidative phase, glucose-6P => ribulose-5P (M00006)
- Phosphate acetyltransferase-acetate kinase pathway, acetyl-CoA => acetate (M00579)
- Sulfur reduction, sulfur => sulfide (M00986)
